A KEGG organism pathway
Organism: Mycolicibacterium smegmatis MC2 155 (Prokaryotes > Bacteria > Actinomycetota > Mycolicibacterium)
Genes are placed on KEGG's reference pathway by orthology. The organism may not use every step.

[Reaction sequence 1 (genes listed for only part of it)]
1. alpha-D-Glucose => alpha-D-Glucose 6-phosphate. Reaction R01786 or R02189 or R09085. No gene is listed for this step.
2. alpha-D-Glucose 6-phosphate <=> D-Fructose 6-phosphate (R13199, EC 5.3.1.9). Catalysed by glucose-6-phosphate isomerase: pgi (MSMEG_5541).
3. D-Fructose 6-phosphate => D-Fructose 1,6-bisphosphate. ATP + D-Fructose 6-phosphate <=> ADP + D-Fructose 1,6-bisphosphate (R00756, EC 2.7.1.11). Catalysed by 6-phosphofructokinase 2: MSMEG_3947.
4. D-Fructose 1,6-bisphosphate <=> Glycerone phosphate + D-Glyceraldehyde 3-phosphate (R01068, EC 4.1.2.13). Catalysed by fructose-bisphosphate aldolase, class I: MSMEG_3507; fructose-bisphosphate aldolase, class II: fbaA (MSMEG_0752), MSMEG_1375.
5. Glycerone phosphate <=> D-Glyceraldehyde 3-phosphate. D-Glyceraldehyde 3-phosphate <=> Glycerone phosphate (R01015, EC 5.3.1.1). Catalysed by triosephosphate isomerase (TIM): tpiA (MSMEG_3086).
6. D-Glyceraldehyde 3-phosphate <=> 3-Phospho-D-glyceroyl phosphate. D-Glyceraldehyde 3-phosphate + Orthophosphate + NAD+ <=> 3-Phospho-D-glyceroyl phosphate + NADH + H+ (R01061, EC 1.2.1.12). Catalysed by glyceraldehyde 3-phosphate dehydrogenase (phosphorylating): gap (MSMEG_3084).
7. 3-Phospho-D-glyceroyl phosphate <=> 3-Phospho-D-glycerate. ATP + 3-Phospho-D-glycerate <=> ADP + 3-Phospho-D-glyceroyl phosphate (R01512, EC 2.7.2.3). Catalysed by phosphoglycerate kinase: pgk (MSMEG_3085).
8. 3-Phospho-D-glycerate <=> 2-Phospho-D-glycerate. Reaction R01518. No gene is listed for this step.
9. 2-Phospho-D-glycerate <=> Phosphoenolpyruvate. 2-Phospho-D-glycerate <=> Phosphoenolpyruvate + H2O (R00658, EC 4.2.1.11). Catalysed by enolase 1/2/3: eno (MSMEG_5415).
10. Phosphoenolpyruvate => Pyruvate. ATP + Pyruvate <=> ADP + Phosphoenolpyruvate (R00200, EC 2.7.1.40). Catalysed by pyruvate kinase: pyk (MSMEG_0154), pyk (MSMEG_3227).

[Reaction sequence 2]
1. Acetyl-CoA + Oxaloacetate <=> Citrate. Citrate + CoA <=> Acetyl-CoA + H2O + Oxaloacetate (R00351, EC 2.3.3.1, 2.3.3.5). Catalysed by citrate synthase: MSMEG_4035, gltA (MSMEG_5672), MSMEG_5676; 2-methylcitrate synthase: MSMEG_6647.
2. Citrate => Isocitrate. Citrate <=> cis-Aconitate + H2O (R01325, EC 4.2.1.3). Catalysed by aconitate hydratase A / 2-methylisocitrate dehydratase: acnA (MSMEG_3143). Then: Isocitrate <=> cis-Aconitate + H2O (R01900, EC 4.2.1.3). Catalysed by aconitate hydratase A / 2-methylisocitrate dehydratase: acnA. Alternatively: Citrate <=> Isocitrate (R01324, EC 4.2.1.3). Catalysed by aconitate hydratase A / 2-methylisocitrate dehydratase: acnA.
3. Isocitrate => 2-Oxoglutarate. Isocitrate + NADP+ <=> Oxalosuccinate + NADPH + H+ (R01899, EC 1.1.1.42). Catalysed by isocitrate dehydrogenase: MSMEG_1654. Then: Oxalosuccinate <=> 2-Oxoglutarate + CO2 (R00268, EC 1.1.1.42). Catalysed by isocitrate dehydrogenase: MSMEG_1654. Alternatively: Isocitrate + NADP+ <=> 2-Oxoglutarate + CO2 + NADPH + H+ (R00267, EC 1.1.1.42). Catalysed by isocitrate dehydrogenase: MSMEG_1654.
4. 2-Oxoglutarate + Enzyme N6-(lipoyl)lysine => [Dihydrolipoyllysine-residue succinyltransferase] S-succinyldihydrolipoyllysine. 2-Oxoglutarate + Thiamin diphosphate <=> 3-Carboxy-1-hydroxypropyl-ThPP + CO2 (R00621, EC 1.2.4.2). Catalysed by multifunctional 2-oxoglutarate metabolism enzyme: sucA (MSMEG_5049). Then: 3-Carboxy-1-hydroxypropyl-ThPP + Enzyme N6-(lipoyl)lysine <=> [Dihydrolipoyllysine-residue succinyltransferase] S-succinyldihydrolipoyllysine + Thiamin diphosphate (R03316, EC 1.2.4.2). Catalysed by multifunctional 2-oxoglutarate metabolism enzyme: sucA. Alternatively: 2-Oxoglutarate + Enzyme N6-(lipoyl)lysine <=> [Dihydrolipoyllysine-residue succinyltransferase] S-succinyldihydrolipoyllysine + CO2 (R01700, EC 1.2.4.2). Catalysed by multifunctional 2-oxoglutarate metabolism enzyme: sucA.
5. [Dihydrolipoyllysine-residue succinyltransferase] S-succinyldihydrolipoyllysine => Succinyl-CoA + Enzyme N6-(dihydrolipoyl)lysine. Succinyl-CoA + Enzyme N6-(dihydrolipoyl)lysine <=> CoA + [Dihydrolipoyllysine-residue succinyltransferase] S-succinyldihydrolipoyllysine (R02570, EC 2.3.1.61). Catalysed by multifunctional 2-oxoglutarate metabolism enzyme: sucA.
6. Enzyme N6-(dihydrolipoyl)lysine => Enzyme N6-(lipoyl)lysine. Enzyme N6-(dihydrolipoyl)lysine + NAD+ <=> Enzyme N6-(lipoyl)lysine + NADH + H+ (R07618, EC 1.8.1.4). Catalysed by dihydrolipoyl dehydrogenase: lpdA (MSMEG_0903).
Alternative to steps 4-5: 2-Oxoglutarate <=> Succinyl-CoA. 2 Reduced ferredoxin + Succinyl-CoA + CO2 + 2 H+ <=> 2 Oxidized ferredoxin + 2-Oxoglutarate + CoA (R01197, EC 1.2.7.11, 1.2.7.3). Catalysed by 2-oxoglutarate/2-oxoacid ferredoxin oxidoreductase subunit alpha: MSMEG_4646; 2-oxoglutarate/2-oxoacid ferredoxin oxidoreductase subunit beta: orB (MSMEG_4645).
7. Succinyl-CoA <=> Succinate. ATP + Succinate + CoA <=> ADP + Orthophosphate + Succinyl-CoA (R00405, EC 6.2.1.5). Catalysed by succinyl-CoA synthetase alpha subunit: sucD (MSMEG_5524); succinyl-CoA synthetase beta subunit: sucC (MSMEG_5525).
8. Succinate <=> Fumarate. Quinone + Succinate <=> Hydroquinone + Fumarate (R02164, EC 1.3.5.1). Catalysed by succinate dehydrogenase flavoprotein subunit: MSMEG_0418, sdhA (MSMEG_1670), MSMEG_1693; succinate dehydrogenase iron-sulfur subunit: MSMEG_0417, sdhB (MSMEG_1669); succinate dehydrogenase cytochrome b subunit: sdhC (MSMEG_1672); succinate dehydrogenase membrane anchor subunit: MSMEG_1671.
9. Fumarate <=> (S)-Malate. (S)-Malate <=> Fumarate + H2O (R01082, EC 4.2.1.2). Catalysed by fumarate hydratase, class I: MSMEG_2985; fumarate hydratase, class II: MSMEG_5240.
10. (S)-Malate => Oxaloacetate. (S)-Malate + Quinone <=> Oxaloacetate + Hydroquinone (R00361, EC 1.1.5.4). Catalysed by malate dehydrogenase (quinone): mqo (MSMEG_2613).

[Reaction sequence 3 (genes listed for only part of it)]
1. Oxaloacetate + Propanoyl-CoA <=> 2-Methylcitrate. 2-Methylcitrate + CoA <=> Propanoyl-CoA + Oxaloacetate + H2O (R00931, EC 2.3.3.5). Catalysed by 2-methylcitrate synthase: MSMEG_6647.
2. 2-Methylcitrate => 2-Methyl-trans-aconitate. Reaction R11263. No gene is listed for this step.
3. 2-Methyl-trans-aconitate => (Z)-But-2-ene-1,2,3-tricarboxylate. Reaction R11264. No gene is listed for this step.
Alternative to steps 2-3: 2-Methylcitrate => (Z)-But-2-ene-1,2,3-tricarboxylate. 2-Methylcitrate <=> (Z)-But-2-ene-1,2,3-tricarboxylate + H2O (R04424, EC 4.2.1.79). Catalysed by 2-methylcitrate dehydratase: MSMEG_6645.
4. (Z)-But-2-ene-1,2,3-tricarboxylate <=> (2S,3R)-3-Hydroxybutane-1,2,3-tricarboxylate. (2S,3R)-3-Hydroxybutane-1,2,3-tricarboxylate <=> (Z)-But-2-ene-1,2,3-tricarboxylate + H2O (R04425, EC 4.2.1.99). Catalysed by aconitate hydratase A / 2-methylisocitrate dehydratase: acnA.
5. (2S,3R)-3-Hydroxybutane-1,2,3-tricarboxylate <=> Succinate. (2S,3R)-3-Hydroxybutane-1,2,3-tricarboxylate <=> Pyruvate + Succinate (R00409, EC 4.1.3.30). Catalysed by isocitrate/methylisocitrate lyase: aceA (MSMEG_0911), aceA (MSMEG_3706); methylisocitrate lyase: prpB (MSMEG_6646).
6. Succinate <=> Fumarate. Reaction R02164 (MSMEG_0418, sdhA, MSMEG_1693, MSMEG_0417, sdhB, sdhC, MSMEG_1671), as in step 8 of reaction sequence 2.
7. Fumarate <=> (S)-Malate. Reaction R01082 (MSMEG_2985, MSMEG_5240), as in step 9 of reaction sequence 2.
8. (S)-Malate => Oxaloacetate. Reaction R00361 (mqo), as in step 10 of reaction sequence 2.

[Reaction sequence 4]
1. beta-D-Glucose 6-phosphate => D-Glucono-1,5-lactone 6-phosphate. beta-D-Glucose 6-phosphate + NADP+ <=> D-Glucono-1,5-lactone 6-phosphate + NADPH + H+ (R02736, EC 1.1.1.363, 1.1.1.49). Catalysed by glucose-6-phosphate 1-dehydrogenase: zwf (MSMEG_0314), zwf (MSMEG_3101).
2. D-Glucono-1,5-lactone 6-phosphate => 6-Phospho-D-gluconate. D-Glucono-1,5-lactone 6-phosphate + H2O <=> 6-Phospho-D-gluconate (R02035, EC 3.1.1.31). Catalysed by 6-phosphogluconolactonase: pgl (MSMEG_3099).
3. 6-Phospho-D-gluconate => 2-Dehydro-3-deoxy-6-phospho-D-gluconate. 6-Phospho-D-gluconate <=> 2-Dehydro-3-deoxy-6-phospho-D-gluconate + H2O (R02036, EC 4.2.1.12). Catalysed by phosphogluconate dehydratase: edd (MSMEG_0313).
4. 2-Dehydro-3-deoxy-6-phospho-D-gluconate <=> D-Glyceraldehyde 3-phosphate + Pyruvate (R05605, EC 4.1.2.14). Catalysed by 2-dehydro-3-deoxyphosphogluconate aldolase / (4S)-4-hydroxy-2-oxoglutarate aldolase: eda (MSMEG_0312), eda (MSMEG_3788).

[Reaction sequence 5]
1. Glycine + Lipoylprotein <=> [Protein]-S8-aminomethyldihydrolipoyllysine + CO2 (R03425, EC 1.4.4.2). Catalysed by glycine cleavage system P protein (glycine dehydrogenase): gcvP (MSMEG_3642).
2. [Protein]-S8-aminomethyldihydrolipoyllysine + Tetrahydrofolate <=> Dihydrolipoylprotein + 5,10-Methylenetetrahydrofolate + Ammonia (R04125, EC 2.1.2.10). Catalysed by glycine cleavage system T protein (aminomethyltransferase): gcvT (MSMEG_4278).
3. Dihydrolipoylprotein => Lipoylprotein. Dihydrolipoylprotein + NAD+ <=> Lipoylprotein + NADH + H+ (R03815, EC 1.8.1.4). Catalysed by dihydrolipoyl dehydrogenase: lpdA.
4. From the substrate of step 2: Glycine + Tetrahydrofolate => Ammonia + 5,10-Methylenetetrahydrofolate. Glycine + Tetrahydrofolate + NAD+ <=> 5,10-Methylenetetrahydrofolate + Ammonia + CO2 + NADH + H+ (R01221, EC 1.4.1.27). Catalysed by glycine cleavage system P protein (glycine dehydrogenase): gcvP; dihydrolipoyl dehydrogenase: lpdA; glycine cleavage system T protein (aminomethyltransferase): gcvT; glycine cleavage system H protein: gcvH (MSMEG_3648).

[Reaction sequence 6 (genes listed for only part of it)]
1. D-Fructose 6-phosphate + D-Glyceraldehyde 3-phosphate <=> D-Erythrose 4-phosphate + D-Xylulose 5-phosphate. Reaction R01067. No gene is listed for this step.
2. D-Erythrose 4-phosphate + D-Fructose 6-phosphate <=> Sedoheptulose 7-phosphate + D-Glyceraldehyde 3-phosphate. Sedoheptulose 7-phosphate + D-Glyceraldehyde 3-phosphate <=> D-Erythrose 4-phosphate + D-Fructose 6-phosphate (R08575, EC 2.2.1.2). Catalysed by transaldolase: tal (MSMEG_3102), tal (MSMEG_4415).
3. Sedoheptulose 7-phosphate + D-Glyceraldehyde 3-phosphate <=> D-Ribose 5-phosphate + D-Xylulose 5-phosphate. Reaction R01641. No gene is listed for this step.
4. D-Xylulose 5-phosphate <=> D-Ribulose 5-phosphate. D-Ribulose 5-phosphate <=> D-Xylulose 5-phosphate (R01529, EC 5.1.3.1). Catalysed by ribulose-phosphate 3-epimerase: rpe (MSMEG_3066).
5. D-Ribulose 5-phosphate <=> D-Ribose 5-phosphate. D-Ribose 5-phosphate <=> D-Ribulose 5-phosphate (R01056, EC 5.3.1.6). Catalysed by ribose 5-phosphate isomerase B: MSMEG_3272, MSMEG_4684, MSMEG_6787.

[Reaction sequence 7]
1. Propanoyl-CoA => (S)-Methylmalonyl-CoA. ATP + Propanoyl-CoA + HCO3- <=> ADP + Orthophosphate + (S)-Methylmalonyl-CoA (R01859, EC 6.4.1.3). Catalysed by acetyl-CoA/propionyl-CoA/long-chain acyl-CoA carboxylase, biotin carboxylase, biotin carboxyl carrier protein: MSMEG_1807; acetyl-CoA/propionyl-CoA carboxylase carboxyl transferase subunit: MSMEG_4329; propionyl-CoA/long-chain acyl-CoA carboxylase carboxyl transferase subunit: MSMEG_1813; acyl-CoA carboxylase epsilon subunit: MSMEG_1812.
2. (S)-Methylmalonyl-CoA => (R)-Methylmalonyl-CoA. (R)-Methylmalonyl-CoA <=> (S)-Methylmalonyl-CoA (R02765, EC 5.1.99.1). Catalysed by methylmalonyl-CoA/ethylmalonyl-CoA epimerase: mce (MSMEG_4921).
3. (R)-Methylmalonyl-CoA <=> Succinyl-CoA (R00833, EC 5.4.99.2). Catalysed by methylmalonyl-CoA mutase: mutA (MSMEG_3158), MSMEG_3159; methylmalonyl-CoA mutase, N-terminal domain: MSMEG_4881; methylmalonyl-CoA mutase, C-terminal domain: MSMEG_4880.

[Reaction sequence 8]
1. Acetyl-CoA <=> Acetyl phosphate. Acetyl-CoA + Orthophosphate <=> CoA + Acetyl phosphate (R00230, EC 2.3.1.8). Catalysed by phosphate acetyltransferase: pta (MSMEG_0783).
2. Acetyl phosphate <=> Acetate. ATP + Acetate <=> ADP + Acetyl phosphate (R00315, EC 2.7.2.1). Catalysed by acetate kinase: ackA (MSMEG_0784).

[Reaction sequence 9 (genes listed for only part of it)]
1. Acetyl-CoA <=> Pyruvate. 2 Reduced ferredoxin + Acetyl-CoA + CO2 + 2 H+ <=> 2 Oxidized ferredoxin + Pyruvate + CoA (R01196, EC 1.2.7.11). Catalysed by 2-oxoglutarate/2-oxoacid ferredoxin oxidoreductase subunit alpha: MSMEG_4646; 2-oxoglutarate/2-oxoacid ferredoxin oxidoreductase subunit beta: orB.
2. Pyruvate => Phosphoenolpyruvate. ATP + Pyruvate + H2O <=> AMP + Phosphoenolpyruvate + Orthophosphate (R00199, EC 2.7.9.2). Catalysed by pyruvate, water dikinase: MSMEG_3934.
3. Phosphoenolpyruvate => Oxaloacetate. Orthophosphate + Oxaloacetate <=> H2O + Phosphoenolpyruvate + CO2 (R00345, EC 4.1.1.31). Catalysed by phosphoenolpyruvate carboxylase: ppc (MSMEG_3097).
Alternative to steps 2-3: Pyruvate => Oxaloacetate. ATP + Pyruvate + HCO3- <=> ADP + Orthophosphate + Oxaloacetate (R00344, EC 6.4.1.1). Catalysed by pyruvate carboxylase: pyc (MSMEG_2412), pyc (MSMEG_6648).
4. Oxaloacetate <=> (S)-Malate. Reaction R00342. No gene is listed for this step.
5. (S)-Malate <=> Fumarate. Reaction R01082 (MSMEG_2985, MSMEG_5240), as in step 9 of reaction sequence 2.
6. Fumarate <=> Succinate. Reaction R02164 (MSMEG_0418, sdhA, MSMEG_1693, MSMEG_0417, sdhB, sdhC, MSMEG_1671), as in step 8 of reaction sequence 2.
7. Succinate <=> Succinyl-CoA. Reaction R00405 (sucD, sucC), as in step 7 of reaction sequence 2.
8. Succinyl-CoA <=> 2-Oxoglutarate. Reaction R01197 (MSMEG_4646, orB), as in the alternative to steps 4-5 of reaction sequence 2.
9. 2-Oxoglutarate <=> Isocitrate. Reaction R00267 (MSMEG_1654), as in step 3 of reaction sequence 2.
10. Isocitrate => cis-Aconitate. Reaction R01900 (acnA), as in step 2 of reaction sequence 2.
11. cis-Aconitate => Citrate. Reaction R01325 (acnA), as in step 2 of reaction sequence 2.
12. Citrate => (3S)-Citryl-CoA. Reaction R01322. No gene is listed for this step.
13. (3S)-Citryl-CoA => Oxaloacetate + Acetyl-CoA. Reaction R00354. No gene is listed for this step.

[Reaction sequence 10 (genes listed for only part of it)]
1. CO2 + D-Ribulose 1,5-bisphosphate => 3-Phospho-D-glycerate. Reaction R00024. No gene is listed for this step.
2. 3-Phospho-D-glycerate <=> 3-Phospho-D-glyceroyl phosphate. Reaction R01512 (pgk), as in step 7 of reaction sequence 1.
3. 3-Phospho-D-glyceroyl phosphate <=> D-Glyceraldehyde 3-phosphate. Reaction R01061 (gap), as in step 6 of reaction sequence 1.
4. D-Glyceraldehyde 3-phosphate <=> Glycerone phosphate. Reaction R01015 (tpiA), as in step 5 of reaction sequence 1.
5. D-Glyceraldehyde 3-phosphate + Glycerone phosphate <=> D-Fructose 1,6-bisphosphate. Reaction R01068 (MSMEG_3507, fbaA, MSMEG_1375), as in step 4 of reaction sequence 1.
6. D-Fructose 1,6-bisphosphate => D-Fructose 6-phosphate. D-Fructose 1,6-bisphosphate + H2O <=> D-Fructose 6-phosphate + Orthophosphate (R00762, EC 3.1.3.11). Catalysed by fructose-1,6-bisphosphatase II: glpX (MSMEG_5239).
7. D-Fructose 6-phosphate + D-Glyceraldehyde 3-phosphate <=> D-Erythrose 4-phosphate + D-Xylulose 5-phosphate. Reaction R01067. No gene is listed for this step.
8. D-Erythrose 4-phosphate + Glycerone phosphate => Sedoheptulose 1,7-bisphosphate. Sedoheptulose 1,7-bisphosphate <=> Glycerone phosphate + D-Erythrose 4-phosphate (R01829, EC 4.1.2.13). Catalysed by fructose-bisphosphate aldolase, class I: MSMEG_3507; fructose-bisphosphate aldolase, class II: fbaA, MSMEG_1375.
9. From the product of step 7: D-Erythrose 4-phosphate + D-Fructose 6-phosphate <=> Sedoheptulose 7-phosphate + D-Glyceraldehyde 3-phosphate. Reaction R08575 (tal), as in step 2 of reaction sequence 6.
10. From the product of step 8: Sedoheptulose 1,7-bisphosphate => Sedoheptulose 7-phosphate. Reaction R01845. No gene is listed for this step.
11. Sedoheptulose 7-phosphate + D-Glyceraldehyde 3-phosphate <=> D-Ribose 5-phosphate + D-Xylulose 5-phosphate. Reaction R01641. No gene is listed for this step.
12. D-Ribose 5-phosphate <=> D-Ribulose 5-phosphate. Reaction R01056 (MSMEG_3272, MSMEG_4684, MSMEG_6787), as in step 5 of reaction sequence 6.
13. From the product of step 11: D-Xylulose 5-phosphate <=> D-Ribulose 5-phosphate. Reaction R01529 (rpe), as in step 4 of reaction sequence 6.
14. D-Ribulose 5-phosphate => D-Ribulose 1,5-bisphosphate. Reaction R01523. No gene is listed for this step.

[Reaction sequence 11 (genes listed for only part of it)]
1. Acetyl-CoA + Oxaloacetate <=> Citrate. Reaction R00351 (MSMEG_4035, gltA, MSMEG_5676, MSMEG_6647), as in step 1 of reaction sequence 2.
2. Citrate => cis-Aconitate. Reaction R01325 (acnA), as in step 2 of reaction sequence 2.
3. cis-Aconitate => Isocitrate. Reaction R01900 (acnA), as in step 2 of reaction sequence 2.
4. Isocitrate => Glyoxylate. Isocitrate <=> Succinate + Glyoxylate (R00479, EC 4.1.3.1). Catalysed by isocitrate/methylisocitrate lyase: aceA.
5. Acetyl-CoA + Glyoxylate <=> (S)-Malate. (S)-Malate + CoA <=> Acetyl-CoA + H2O + Glyoxylate (R00472, EC 2.3.3.9). Catalysed by malate synthase: glcB (MSMEG_3640).
6. (S)-Malate <=> Oxaloacetate. Reaction R00342. No gene is listed for this step.

[Reaction sequence 12 (genes listed for only part of it)]
1. 3-Phospho-D-glycerate => 3-Phosphonooxypyruvate. 3-Phospho-D-glycerate + NAD+ <=> 3-Phosphonooxypyruvate + NADH + H+ (R01513, EC 1.1.1.95). Catalysed by D-3-phosphoglycerate dehydrogenase / 2-oxoglutarate reductase: serA (MSMEG_2378).
2. 3-Phosphonooxypyruvate => O-Phospho-L-serine. Reaction R04173. No gene is listed for this step.
3. O-Phospho-L-serine => L-Serine. O-Phospho-L-serine + H2O <=> L-Serine + Orthophosphate (R00582, EC 3.1.3.3). Catalysed by phosphoserine phosphatase: serB (MSMEG_1041), serB (MSMEG_2321).

[Further reactions]
Acetyl-CoA => Malonyl-CoA. ATP + Acetyl-CoA + HCO3- <=> ADP + Orthophosphate + Malonyl-CoA (R00742, EC 6.4.1.2). Catalysed by acetyl-CoA carboxylase biotin carboxyl carrier protein: MSMEG_1917; acetyl-CoA/propionyl-CoA/long-chain acyl-CoA carboxylase, biotin carboxylase, biotin carboxyl carrier protein: MSMEG_1807; acetyl-CoA/propionyl-CoA carboxylase carboxyl transferase subunit: MSMEG_4329.
3-Hydroxypropionyl-CoA => Propenoyl-CoA. 3-Hydroxypropionyl-CoA <=> Propenoyl-CoA + H2O (R03045, EC 4.2.1.17). Catalysed by 3-hydroxyacyl-CoA dehydrogenase / enoyl-CoA hydratase / 3-hydroxybutyryl-CoA epimerase: MSMEG_5720.
Crotonoyl-CoA <=> (S)-3-Hydroxybutanoyl-CoA. (S)-3-Hydroxybutanoyl-CoA <=> Crotonoyl-CoA + H2O (R03026, EC 4.2.1.150, 4.2.1.17). Catalysed by short-chain-enoyl-CoA hydratase: MSMEG_4119; 3-hydroxyacyl-CoA dehydrogenase / enoyl-CoA hydratase / 3-hydroxybutyryl-CoA epimerase: MSMEG_5720.
(S)-3-Hydroxybutanoyl-CoA <=> Acetoacetyl-CoA. (S)-3-Hydroxybutanoyl-CoA + NAD+ <=> Acetoacetyl-CoA + NADH + H+ (R01975, EC 1.1.1.35). Catalysed by 3-hydroxyacyl-CoA dehydrogenase / enoyl-CoA hydratase / 3-hydroxybutyryl-CoA epimerase: MSMEG_5720.
Acetoacetyl-CoA <=> Acetyl-CoA. 2 Acetyl-CoA <=> CoA + Acetoacetyl-CoA (R00238, EC 2.3.1.9). Catalysed by acetyl-CoA C-acetyltransferase: MSMEG_0373, MSMEG_1896, MSMEG_2207, MSMEG_2224, MSMEG_3608, MSMEG_4920, MSMEG_5273, MSMEG_5521, MSMEG_5608, MSMEG_5721, MSMEG_5923.
(R)-3-Hydroxybutanoyl-CoA <=> Crotonoyl-CoA. (R)-3-Hydroxybutanoyl-CoA <=> Crotonoyl-CoA + H2O (R03027, EC 4.2.1.55). Catalysed by 3-hydroxybutyryl-CoA dehydratase: MSMEG_4173.
(2S)-Ethylmalonyl-CoA <=> (2R)-Ethylmalonyl-CoA (R09979, EC 5.1.99.1). Catalysed by methylmalonyl-CoA/ethylmalonyl-CoA epimerase: mce.
Hydrogen peroxide => Oxygen. 2 Hydrogen peroxide <=> Oxygen + 2 H2O (R00009, EC 1.11.1.6). Catalysed by catalase: katA (MSMEG_3486), MSMEG_3708, katA (MSMEG_6232).
Glycine => L-Serine. 5,10-Methylenetetrahydrofolate + Glycine + H2O <=> Tetrahydrofolate + L-Serine (R00945, EC 2.1.2.1). Catalysed by glycine hydroxymethyltransferase: glyA (MSMEG_5249).
beta-D-Glucose 6-phosphate => D-Glucono-1,5-lactone 6-phosphate. beta-D-Glucose 6-phosphate + NAD+ <=> D-Glucono-1,5-lactone 6-phosphate + NADH + H+ (R10907, EC 1.1.1.363). Catalysed by glucose-6-phosphate 1-dehydrogenase: zwf.
(S)-Malate <=> Pyruvate. (S)-Malate + NAD+ <=> Pyruvate + CO2 + NADH + H+ (R00214, EC 1.1.1.38). Catalysed by malate dehydrogenase (oxaloacetate-decarboxylating): MSMEG_5055.
Acetate => Acetyl-CoA. ATP + Acetate + CoA <=> AMP + Diphosphate + Acetyl-CoA (R00235, EC 6.2.1.1). Catalysed by acetyl-CoA synthetase: MSMEG_0718, MSMEG_3986, MSMEG_5650, MSMEG_6179.
Propanoyl-CoA => Propenoyl-CoA. Propanoyl-CoA + Oxygen <=> Propenoyl-CoA + Hydrogen peroxide (R12356, EC 1.3.3.6). Catalysed by acyl-CoA oxidase: MSMEG_4474.
3-Oxopropanoate => Acetyl-CoA. 3-Oxopropanoate + CoA + NAD+ <=> Acetyl-CoA + CO2 + NADH + H+ (R00705, EC 1.2.1.18, 1.2.1.27). Catalysed by malonate-semialdehyde dehydrogenase (acetylating) / methylmalonate-semialdehyde dehydrogenase: mmsA (MSMEG_1498), mmsA (MSMEG_2449).
3-Oxopropanoate => Acetyl-CoA. 3-Oxopropanoate + CoA + NADP+ <=> Acetyl-CoA + CO2 + NADPH + H+ (R00706, EC 1.2.1.18). Catalysed by malonate-semialdehyde dehydrogenase (acetylating) / methylmalonate-semialdehyde dehydrogenase: mmsA.
L-Serine => O-Acetyl-L-serine. L-Serine + Acetyl-CoA <=> O-Acetyl-L-serine + CoA (R00586, EC 2.3.1.30). Catalysed by serine O-acetyltransferase: cysE (MSMEG_5947).
Pyruvate => Acetyl-CoA. Pyruvate + CoA + NAD+ <=> Acetyl-CoA + CO2 + NADH + H+ (R00209, EC 1.2.1.104). Catalysed by pyruvate dehydrogenase E1 component: MSMEG_2471, MSMEG_4323; dihydrolipoyl dehydrogenase: lpdA; pyruvate dehydrogenase E2 component (dihydrolipoyllysine-residue acetyltransferase): sucB (MSMEG_4283).
Butanoyl-CoA => Crotonoyl-CoA. Butanoyl-CoA + FAD <=> FADH2 + Crotonoyl-CoA (R01175, EC 1.3.3.6). Catalysed by acyl-CoA oxidase: MSMEG_4474.
(S)-3-Hydroxybutanoyl-CoA <=> Acetoacetyl-CoA. (S)-3-Hydroxybutanoyl-CoA + NADP+ <=> Acetoacetyl-CoA + NADPH + H+ (R01976, EC 1.1.1.157). Catalysed by 3-hydroxybutyryl-CoA dehydrogenase: MSMEG_0912, MSMEG_4110, MSMEG_4115, MSMEG_4116, MSMEG_6791.
2-Oxoglutarate => Succinyl-CoA. 2-Oxoglutarate + CoA + NAD+ <=> Succinyl-CoA + CO2 + NADH + H+ (R08549, EC 1.2.1.105). Catalysed by dihydrolipoyl dehydrogenase: lpdA; multifunctional 2-oxoglutarate metabolism enzyme: sucA.
alpha-D-Glucose 6-phosphate <=> beta-D-Fructose 6-phosphate (R02740, EC 5.3.1.9). Catalysed by glucose-6-phosphate isomerase: pgi.
L-Serine => Ammonia + Pyruvate. L-Serine <=> Pyruvate + Ammonia (R00220, EC 4.3.1.17, 4.3.1.19). Catalysed by L-serine dehydratase: sdaA (MSMEG_3440); threonine dehydratase: ilvA (MSMEG_3183), MSMEG_3532.
Formate => CO2. Formate + NAD+ <=> H+ + CO2 + NADH (R00519, EC 1.17.1.9). Catalysed by formate dehydrogenase major subunit: MSMEG_0161; formate dehydrogenase iron-sulfur subunit: MSMEG_0160, MSMEG_1847; formate dehydrogenase subunit delta: MSMEG_0162; formate dehydrogenase subunit gamma: MSMEG_0159.
D-Gluconic acid => 6-Phospho-D-gluconate. ATP + D-Gluconic acid <=> ADP + 6-Phospho-D-gluconate (R01737, EC 2.7.1.12). Catalysed by gluconokinase: aroK (MSMEG_0453).
Formaldehyde => Formate. S-(Hydroxymethyl)glutathione + NAD+ <=> S-Formylglutathione + NADH + H+ (R06983, EC 1.1.1.284). Catalysed by S-(hydroxymethyl)glutathione dehydrogenase / alcohol dehydrogenase: MSMEG_0217, MSMEG_5866.
Formamide => Formate + Ammonia. Formamide + H2O <=> Formate + Ammonia (R00524, EC 3.5.1.49). Catalysed by formamidase: MSMEG_0484, MSMEG_3403, MSMEG_4367, MSMEG_5335.
D-Glucono-1,5-lactone => D-Gluconic acid. D-Glucono-1,5-lactone + H2O <=> D-Gluconic acid (R01519, EC 3.1.1.17). Catalysed by gluconolactonase: MSMEG_1274.

[Other genes on the map]
MSMEG_0002
MSMEG_0935
MSMEG_1112
MSMEG_1363
MSMEG_1647
MSMEG_1993
MSMEG_2103
MSMEG_2165
MSMEG_2166
MSMEG_2456
MSMEG_2468
MSMEG_2760
MSMEG_2908
MSMEG_3103
MSMEG_3445
MSMEG_3632
MSMEG_3785
MSMEG_4436
MSMEG_5427
MSMEG_5684
MSMEG_6242

This pathway is Carbon metabolism - Mycolicibacterium smegmatis MC2 155.
KEGG pathway msm01200
Class: Pathway map

[Modules complete in this genome]
Cysteine biosynthesis, serine => cysteine (M00021)
Citrate cycle, first carbon oxidation, oxaloacetate => 2-oxoglutarate (M00010)
Citrate cycle, second carbon oxidation, 2-oxoglutarate => oxaloacetate (M00011)
Glycolysis, core module involving three-carbon compounds (M00002)
Glycolysis (Embden-Meyerhof pathway), glucose => pyruvate (M00001)
Pentose phosphate pathway, non-oxidative phase, fructose-6P => ribose-5P (M00007)
Entner-Doudoroff pathway, glucose-6P => glyceraldehyde-3P + pyruvate (M00008)
Citrate cycle (TCA cycle, Krebs cycle) (M00009)
Propanoyl-CoA metabolism, propanoyl-CoA => succinyl-CoA (M00741)
Glycine cleavage system (M00621)
Phosphate acetyltransferase-acetate kinase pathway, acetyl-CoA => acetate (M00579)
Pyruvate oxidation, pyruvate => acetyl-CoA (M00307)
Methylcitrate cycle (M00982)
